One subsystem of SRR9220790.asm1 (Gibbons-Lab/2021_microbiome_course_data), a genome-scale metabolic model of an organism or community that the file does not name: 53 reactions and 40 genes.
The model file names no subsystems; reactions are grouped by the subsystem or pathway that their identifiers have in BiGG, VMH, KEGG or MetaCyc, so a group may be only a fragment of its pathway.

- (R)-3-Hydroxyoctanoyl-[acyl-carrier protein] => H2O + Trans-Oct-2-enoyl-[acyl-carrier protein] in the cytosol. 3-hydroxyacyl-[acyl-carrier-protein] dehydratase (n-C8:0) (EC 2.3.1.-, 2.3.1.85, 2.3.1.86, 4.2.1.58, 4.2.1.59, 4.2.1.61), encoded by k141_238_171 or k141_30_45.
- H+ + Nicotinamide adenine dinucleotide - reduced + Trans-Oct-2-enoyl-[acyl-carrier protein] => Nicotinamide adenine dinucleotide + Octanoyl-ACP (n-C8:0ACP) in the cytosol. Enoyl-[acyl-carrier-protein] reductase (NADH) (n-C8:0) (EC 2.3.1.-), encoded by k141_241_35.
- H2O + Octanoyl-ACP (n-C8:0ACP) => Acyl carrier protein + H+ + Octanoate (n-C8:0) in the cytosol. Fatty-acyl-ACP hydrolase (EC 3.1.2.21), encoded by k141_225_11.
- Acyl carrier protein + ATP + Tetradecenoate (n-C14:1) => AMP + Diphosphate + Cis-tetradec-7-enoyl-[acyl-carrier protein] (n-C14:1) in the cytosol. Acyl-[acyl-carrier-protein] synthetase  (n-C14:1) (EC 6.2.1.20), encoded by k141_240_37 or (k141_238_50 and k141_240_37).
- H2O + Cis-tetradec-7-enoyl-[acyl-carrier protein] (n-C14:1) => Acyl carrier protein + H+ + Tetradecenoate (n-C14:1) in the cytosol. Fatty-acyl-ACP hydrolase (EC 3.1.2.14), encoded by k141_14_22 or k141_225_11.
- Acyl carrier protein + ATP + Hexadecenoate (n-C16:1) => AMP + Cis-hexadec-9-enoyl-[acyl-carrier protein] (n-C16:1) + Diphosphate in the cytosol. Acyl-[acyl-carrier-protein] synthetase  (n-C16:1), encoded by k141_240_37 or (k141_238_50 and k141_240_37).
- H2O + Cis-hexadec-9-enoyl-[acyl-carrier protein] (n-C16:1) => Acyl carrier protein + H+ + Hexadecenoate (n-C16:1) in the cytosol. Fatty-acyl-ACP hydrolase (EC 3.1.2.14), encoded by k141_14_22 or k141_225_11.
- Acyl carrier protein + ATP + Dodecanoate (n-C12:0) => AMP + Dodecanoyl-ACP (n-C12:0ACP) + Diphosphate in the cytosol. Acyl-[acyl-carrier-protein] synthetase  (n-C12:0) (EC 6.2.1.), encoded by k141_240_37 or (k141_238_50 and k141_240_37).
- Dodecanoyl-ACP (n-C12:0ACP) + H2O => Acyl carrier protein + Dodecanoate (n-C12:0) + H+ in the cytosol. Fatty-acyl-ACP hydrolase (EC 3.1.2.21), encoded by k141_14_22 or k141_225_11.
- Acyl carrier protein + ATP + Octanoate (n-C8:0) => AMP + Octanoyl-ACP (n-C8:0ACP) + Diphosphate in the cytosol. Acyl-[acyl-carrier-protein] synthetase  (n-C8:0) (EC 6.2.1.), encoded by k141_240_37 or (k141_238_50 and k141_240_37).
- H+ + Nicotinamide adenine dinucleotide phosphate - reduced + Trans-Oct-2-enoyl-[acyl-carrier protein] => Nicotinamide adenine dinucleotide phosphate + Octanoyl-ACP (n-C8:0ACP) in the cytosol. Enoyl-[acyl-carrier-protein] reductase (NADPH) (n-C8:0) (EC 2.3.1.86), encoded by k141_241_35.
- 2 D-Alanine + ATP <=> ADP + D-Alanyl-D-alanine + H+ + Phosphate in the cytosol. D-alanine-D-alanine ligase (reversible) (EC 6.3.2.4), encoded by k141_223_32 or k141_273_20.
- D-Alanyl-D-alanine + ATP + UDP-N-acetylmuramoyl-L-alanyl-D-gamma-glutamyl-meso-2,6-diaminopimelate => ADP + H+ + Phosphate + UDP-N-acetylmuramoyl-L-alanyl-D-glutamyl-meso-2,6-diaminopimeloyl-D-alanyl-D-alanine in the cytosol. UDP-N-acetylmuramoyl-L-alanyl-D-glutamyl-meso-2,6-diaminopimeloyl-D-alanyl-D-alanine synthetase (EC 6.3.2.10), encoded by k141_273_26.
- Undecaprenyl phosphate + UDP-N-acetylmuramoyl-L-alanyl-D-glutamyl-meso-2,6-diaminopimeloyl-D-alanyl-D-alanine => Undecaprenyl-diphospho-N-acetylmuramoyl-L-alanyl-D-glutamyl-meso-2,6-diaminopimeloyl-D-alanyl-D-alanine + UMP in the cytosol. Phospho-N-acetylmuramoyl-pentapeptide-transferase (meso-2,6-diaminopimelate) (EC 2.7.8.13), encoded by k141_273_25.
- UDP-N-acetyl-D-glucosamine + Undecaprenyl-diphospho-N-acetylmuramoyl-L-alanyl-D-glutamyl-meso-2,6-diaminopimeloyl-D-alanyl-D-alanine => H+ + Undecaprenyl-diphospho-N-acetylmuramoyl-(N-acetylglucosamine)-L-ala-D-glu-meso-2,6-diaminopimeloyl-D-ala-D-ala + UDP in the cytosol. UDP-N-acetylglucosamine-N-acetylmuramyl-(pentapeptide)pyrophosphoryl-undecaprenol N-acetylglucosamine transferase (EC 2.4.1.227), encoded by k141_273_22.
- Ethanolamine => Acetaldehyde + Ammonium in the cytosol. Ethanolamine ammonia-lyase (EC 4.3.1.7), encoded by k141_261_38 or (k141_261_37 and k141_261_38).
- ATP [cytosol] + Coenzyme A [cytosol] + Decanoate (n-C10:0) [periplasm] + H+ [periplasm] => AMP [cytosol] + Decanoyl-CoA (n-C10:0CoA) [cytosol] + H+ [cytosol] + Diphosphate [cytosol]. Fatty-acid-CoA ligase (decanoate transport via vectoral Co-A coupling), encoded by k141_104_113 or k141_104_7 or k141_115_76.
- Decanoyl-CoA (n-C10:0CoA) + H2O => Coenzyme A + Decanoate (n-C10:0) + H+ in the cytosol. Fatty-acid-CoA thioesterase (decanoate) (EC 3.1.2.2), encoded by k141_252_9.
- ATP [cytosol] + Coenzyme A [cytosol] + Dodecanoate (n-C12:0) [periplasm] + H+ [periplasm] => AMP [cytosol] + Dodecanoyl-CoA (n-C12:0CoA) [cytosol] + H+ [cytosol] + Diphosphate [cytosol]. Fatty-acid-CoA ligase (dodecanoate transport via vectoral Co-A coupling), encoded by k141_104_113 or k141_104_7 or k141_115_76.
- Dodecanoyl-CoA (n-C12:0CoA) + H2O => Coenzyme A + Dodecanoate (n-C12:0) + H+ in the cytosol. Fatty-acid-CoA thioesterase (dodecanoate) (EC 3.1.2.2), encoded by k141_252_9.
- ATP [cytosol] + Coenzyme A [cytosol] + H+ [periplasm] + Tetradecanoate (n-C14:0) [periplasm] => AMP [cytosol] + H+ [cytosol] + Diphosphate [cytosol] + Tetradecanoyl-CoA (n-C14:0CoA) [cytosol]. Fatty-acid-CoA ligase (tetradecanoate transport via vectoral Co-A coupling), encoded by k141_104_113 or k141_104_7 or k141_115_76.
- H2O + Tetradecanoyl-CoA (n-C14:0CoA) => Coenzyme A + H+ + Tetradecanoate (n-C14:0) in the cytosol. Fatty-acid-CoA thioesterase (tetradecanoate) (EC 3.1.2.2), encoded by k141_252_9.
- ATP [cytosol] + Coenzyme A [cytosol] + H+ [periplasm] + Tetradecenoate (n-C14:1) [periplasm] => AMP [cytosol] + H+ [cytosol] + Diphosphate [cytosol] + Tetradecenoyl-CoA (n-C14:1CoA) [cytosol]. Fatty-acid-CoA ligase (tetradecenoate transport via vectoral Co-A coupling), encoded by k141_104_113 or k141_104_7 or k141_115_76.
- H2O + Tetradecenoyl-CoA (n-C14:1CoA) => Coenzyme A + H+ + Tetradecenoate (n-C14:1) in the cytosol. Fatty-acid-CoA thioesterase (tetradecenoate), encoded by k141_252_9.
- ATP [cytosol] + Coenzyme A [cytosol] + H+ [periplasm] + Hexadecanoate (n-C16:0) [periplasm] => AMP [cytosol] + H+ [cytosol] + Palmitoyl-CoA (n-C16:0CoA) [cytosol] + Diphosphate [cytosol]. Fatty-acid-CoA ligase (hexadecanoate transport via vectoral Co-A coupling), encoded by k141_104_113 or k141_104_7 or k141_115_76.
- H2O + Palmitoyl-CoA (n-C16:0CoA) => Coenzyme A + H+ + Hexadecanoate (n-C16:0) in the cytosol. Fatty-acid-CoA thioesterase (hexadecanoate) (EC 3.1.2.2, 3.1.2.22), encoded by k141_252_9.
- ATP [cytosol] + Coenzyme A [cytosol] + H+ [periplasm] + Hexadecenoate (n-C16:1) [periplasm] => AMP [cytosol] + H+ [cytosol] + Hexadecenoyl-CoA (n-C16:1CoA) [cytosol] + Diphosphate [cytosol]. Fatty-acid-CoA ligase (hexadecenoate transport via vectoral Co-A coupling), encoded by k141_104_113 or k141_104_7 or k141_115_76.
- H2O + Hexadecenoyl-CoA (n-C16:1CoA) => Coenzyme A + H+ + Hexadecenoate (n-C16:1) in the cytosol. Fatty-acid-CoA thioesterase (hexadecenoate), encoded by k141_252_9.
- ATP [cytosol] + Coenzyme A [cytosol] + H+ [periplasm] + Octadecanoate (n-C18:0) [periplasm] => AMP [cytosol] + H+ [cytosol] + Diphosphate [cytosol] + Stearoyl-CoA (n-C18:0CoA) [cytosol]. Fatty-acid-CoA ligase (octadecanoate transport via vectoral Co-A coupling), encoded by k141_104_113 or k141_104_7 or k141_115_76.
- H2O + Stearoyl-CoA (n-C18:0CoA) => Coenzyme A + H+ + Octadecanoate (n-C18:0) in the cytosol. Fatty-acid-CoA thioesterase (octadecanoate) (EC 3.1.2.2), encoded by k141_252_9.
- ATP [cytosol] + Coenzyme A [cytosol] + H+ [periplasm] + Octadecenoate (n-C18:1) [periplasm] => AMP [cytosol] + H+ [cytosol] + Octadecenoyl-CoA (n-C18:1CoA) [cytosol] + Diphosphate [cytosol]. Fatty-acid-CoA ligase (octadecenoate transport via vectoral Co-A coupling), encoded by k141_104_113 or k141_104_7 or k141_115_76.
- H2O + Octadecenoyl-CoA (n-C18:1CoA) => Coenzyme A + H+ + Octadecenoate (n-C18:1) in the cytosol. Fatty-acid-CoA thioesterase (octadecenoate), encoded by k141_252_9.
- ATP [cytosol] + Coenzyme A [cytosol] + H+ [periplasm] + Hexanoate (n-C6:0) [periplasm] => AMP [cytosol] + H+ [cytosol] + Hexanoyl-CoA (n-C6:0CoA) [cytosol] + Diphosphate [cytosol]. Fatty-acid-CoA ligase (hexanoate transport via vectoral Co-A coupling), encoded by k141_104_113 or k141_104_7 or k141_115_76.
- H2O + Hexanoyl-CoA (n-C6:0CoA) => Coenzyme A + H+ + Hexanoate (n-C6:0) in the cytosol. Fatty-acid-CoA thioesterase (hexanoate), encoded by k141_252_9.
- ATP [cytosol] + Coenzyme A [cytosol] + H+ [periplasm] + Octanoate (n-C8:0) [periplasm] => AMP [cytosol] + H+ [cytosol] + Octanoyl-CoA (n-C8:0CoA) [cytosol] + Diphosphate [cytosol]. Fatty-acid-CoA ligase (octanoate transport via vectoral Co-A coupling), encoded by k141_104_113 or k141_104_7 or k141_115_76.
- H2O + Octanoyl-CoA (n-C8:0CoA) => Coenzyme A + H+ + Octanoate (n-C8:0) in the cytosol. Fatty-acid-CoA thioesterase (octanoate), encoded by k141_252_9.
- Acetyl-CoA + D-Glucosamine 1-phosphate => N-Acetyl-D-glucosamine 1-phosphate + Coenzyme A + H+ in the cytosol. Glucosamine-1-phosphate N-acetyltransferase (EC 2.3.1.157, 2.3.1.4), encoded by k141_22_17.
- N-Acetyl-D-glucosamine 1-phosphate + H+ + UTP => Diphosphate + UDP-N-acetyl-D-glucosamine in the cytosol. UDP-N-acetylglucosamine diphosphorylase (EC 2.7.7.23), encoded by k141_22_17.
- Phosphoenolpyruvate + UDP-N-acetyl-D-glucosamine => Phosphate + UDP-N-acetyl-3-O-(1-carboxyvinyl)-D-glucosamine in the cytosol. UDP-N-acetylglucosamine 1-carboxyvinyltransferase (EC 2.5.1.7), encoded by k141_63_34.
- H+ + Nicotinamide adenine dinucleotide phosphate - reduced + UDP-N-acetyl-3-O-(1-carboxyvinyl)-D-glucosamine => Nicotinamide adenine dinucleotide phosphate + UDP-N-acetylmuramate in the cytosol. UDP-N-acetylenolpyruvoylglucosamine reductase (EC 1.3.1.98), encoded by k141_24_1 or k141_34_46.
- L-Alanine + ATP + UDP-N-acetylmuramate => ADP + H+ + Phosphate + UDP-N-acetylmuramoyl-L-alanine in the cytosol. UDP-N-acetylmuramoyl-L-alanine synthetase (EC 6.3.2.8), encoded by k141_210_19 or k141_273_21.
- ATP + D-Glutamate + UDP-N-acetylmuramoyl-L-alanine => ADP + H+ + Phosphate + UDP-N-acetylmuramoyl-L-alanyl-D-glutamate in the cytosol. UDP-N-acetylmuramoyl-L-alanyl-D-glutamate synthetase (EC 6.3.2.9), encoded by k141_273_24.
- Meso-2,6-Diaminoheptanedioate + ATP + UDP-N-acetylmuramoyl-L-alanyl-D-glutamate => ADP + H+ + Phosphate + UDP-N-acetylmuramoyl-L-alanyl-D-gamma-glutamyl-meso-2,6-diaminopimelate in the cytosol. UDP-N-acetylmuramoyl-L-alanyl-D-glutamyl-meso-2,6-diaminopimelate synthetase (EC 6.3.2.13), encoded by k141_273_27.
- D-Glucose 1-phosphate + H+ + UTP => Diphosphate + UDPglucose in the cytosol. UTP-glucose-1-phosphate uridylyltransferase (irreversible) (EC 2.7.7.64, 2.7.7.9), encoded by k141_198_54 or k141_78_3 or (k141_198_51 and k141_78_3).
- D-Fructose 6-phosphate + L-Glutamine => D-Glucosamine 6-phosphate + L-Glutamate in the cytosol. Glutamine-fructose-6-phosphate transaminase (EC 2.6.1.16), encoded by k141_22_18.
- D-Glucosamine 1-phosphate <=> D-Glucosamine 6-phosphate in the cytosol. Phosphoglucosamine mutase (EC 5.4.2.10), encoded by k141_63_47.
- D-Glutamate <=> L-Glutamate in the cytosol. Glutamate racemase (EC 5.1.1.3), encoded by k141_3_74.
- H2O + 1D-myo-Inositol 1-phosphate => Myo-Inositol + Phosphate in the cytosol. Myo-inositol 1-phosphatase (EC 3.1.3.25), encoded by k141_21_18 or k141_253_12.
- H2O + Undecaprenyl diphosphate => H+ + Phosphate + Undecaprenyl phosphate in the cytosol. Undecaprenyl-diphosphatase, encoded by k141_212_36 or k141_241_24 or k141_52_22.
- H2O + Undecaprenyl diphosphate => H+ + Phosphate + Undecaprenyl phosphate in the extracellular space. Undecaprenyl-diphosphatase (periplasm), encoded by k141_52_22.
- GDP-D-mannose + H2O => GDP + H+ + D-Mannose in the cytosol. GDP-mannose mannosyl hydrolase, encoded by k141_198_42.
- GDP-D-mannose + H2O => GMP + 2 H+ + D-Mannose 1-phosphate in the cytosol. GDP-mannose phyrophosphatase (EC 3.6.1.-, 3.6.1.21), encoded by k141_136_8.
- GDP + H+ + D-Mannose 1-phosphate => GDP-D-mannose + Phosphate in the cytosol. Mannose-1-phosphate guanylyltransferase (GDP) (EC 2.7.7.22), encoded by k141_198_44 or k141_198_54.

Subsystem: Cell Envelope Biosynthesis